Porphyrin and chlorophyll metabolism in an organism or community that the file does not name
Subsystem of TBepi3475_SEED_model (celawson87/reverseEcology), a genome-scale metabolic model of an organism or community that the file does not name. It holds 3 reactions and 3 genes.
The model file names no subsystems; reactions are grouped by the subsystem or pathway that their identifiers have in BiGG, VMH, KEGG or MetaCyc, so a group may be only a fragment of its pathway.

1. (S)-4-Amino-5-oxopentanoate 4,5-aminomutase (rxn01629_c0), EC 5.4.3.8
   5-Aminolevulinate <-> L-Glutamate1-semialdehyde  (cytosol_0)
   Genes: TBepi3475_CDS_541

2. L-Glutamate:tRNA(Glu) ligase (AMP-forming) (rxn06937_c0), EC 6.1.1.24
   H+ + ATP + tRNA-Glu + L-Glutamate -> AMP + L-Glutamyl-tRNA-Glu + PPi  (cytosol_0)
   Genes: TBepi3475_CDS_68

3. Coproporphyrinogen:oxygen oxidoreductase(decarboxylating) (rxn02303_c0), EC 1.3.3.3
   2 H+ + CoproporphyrinogenIII + O2 <-> 2 H2O + 2 CO2 + ProtoporphyrinogenIX  (cytosol_0)
   Genes: TBepi3475_CDS_461